De Novo Triacylglycerol Biosynthesis TG(18:1(9Z)/18:1(9Z)/22:5(7Z,10Z,13Z,16Z,19Z)) (SMP0016081, PW016956)

Organism: Homo sapiens
Category: Metabolic

Steps:
1. NADH + Dihydroxyacetone phosphate + Hydrogen Ion => NAD + Glycerol 3-phosphate; catalyst: Glycerol-3-phosphate dehydrogenase [NAD(+)], cytoplasmic (GPD1)
2. Oleoyl-CoA + Glycerol 3-phosphate => Coenzyme A + LPA(18:1(9Z)/0:0); catalyst: Glycerol-3-phosphate acyltransferase 1, mitochondrial (GPAM)
3. LPA(18:1(9Z)/0:0) + Oleoyl-CoA => Coenzyme A + PA(18:1(9Z)/18:1(9Z)); catalyst: 1-acyl-sn-glycerol-3-phosphate acyltransferase alpha (AGPAT1)
4. Water + PA(18:1(9Z)/18:1(9Z)) => DG(18:1(9Z)/18:1(9Z)/0:0) + Phosphate; catalyst: Phosphatidate phosphatase LPIN1 (LPIN1)
5. Clupanodonoyl-CoA + DG(18:1(9Z)/18:1(9Z)/0:0) => Coenzyme A + TG(18:1(9Z)/18:1(9Z)/22:5(7Z,10Z,13Z,16Z,19Z))[iso3]; catalyst: Diacylglycerol O-acyltransferase 1 (DGAT1)

Linked pathways:
Glycolysis via Dihydroxyacetone phosphate

Proteins:
Glycerol-3-phosphate acyltransferase 1, mitochondrial (GPAM, Q9HCL2); Glycerol-3-phosphate dehydrogenase [NAD(+)], cytoplasmic (GPD1, P21695); 1-acyl-sn-glycerol-3-phosphate acyltransferase alpha (AGPAT1, Q99943); Diacylglycerol O-acyltransferase 1 (DGAT1, O75907); Phosphatidate phosphatase LPIN1 (LPIN1, Q14693)

Metabolites:
Clupanodonoyl-CoA; Coenzyme A; DG(18:1(9Z)/18:1(9Z)/0:0); Dihydroxyacetone phosphate; Glycerol 3-phosphate; Hydrogen Ion; LPA(18:1(9Z)/0:0); NAD; NADH; Oleoyl-CoA; PA(18:1(9Z)/18:1(9Z)); Phosphate; TG(18:1(9Z)/18:1(9Z)/22:5(7Z,10Z,13Z,16Z,19Z))[iso3]; Water

Summary:
A triglyceride (TG, triacylglycerol, TAG, or triacylglyceride) is an ester derived from glycerol and three fatty acids. Triglycerides are the main constituents of body fat in humans and other animals, as well as vegetable fat. They are also present in the blood to enable the bidirectional transference of adipose fat and blood glucose from the liver, and are a major component of human skin oils. (Wikipedia) De novo biosynthesis of triglycerides is also known as the phosphatidic acid pathway, and it is mainly associated with the liver and adipose tissue. All membrane-localized enzymes are coloured dark green in the image. First, dihydroxyacetone phosphate (or glycerone phosphate) from glycolysis is used by the cytosolic enzyme glycerol-3-phosphate dehydrogenase [NAD(+)] to synthesize sn-glycerol 3-phosphate. Second, the mitochondrial outer membrane enzyme glycerol-3-phosphate acyltransferase esterifies an acyl-group to the sn-1 position of sn-glycerol 3-phosphate to form 1-acyl-sn-glycerol 3-phosphate (lysophosphatidic acid or LPA). The next three steps are localized to the endoplasmic reticulum membrane. The enzyme 1-acyl-sn-glycerol-3-phosphate acyltransferase converts LPA into phosphatidic acid (1,2-diacyl-sn-glycerol 3-phosphate) by esterifying an acyl-group to the sn-2 position of the glycerol backbone. Next, magnesium-dependent phosphatidate phosphatase catalyzes the conversion of phosphatidic acid into diacylglycerol. Last, the enzyme diacylglycerol O-acyltransferase synthesizes triacylglycerol from diacylglycerol and a fatty acyl-CoA.

References:
PMID 18238778, PMID 21873652, PMID 16214399, PMID 8944226, PMID 24549054, PMID 7772607, PMID 14702039, PMID 17974005